D-Amino acid metabolism - Bifidobacterium breve JCM 7017
KEGG pathway bbrj00470
Organism: Bifidobacterium breve JCM 7017 (Prokaryotes > Bacteria > Actinomycetota > Bifidobacterium)
The steps and any description are KEGG's general ones. This genome's genes are matched to them by orthology.
Class: Metabolism > Metabolism of other amino acids

Reactions
- L-Alanine <=> D-Alanine (R00401, EC 5.1.1.1). Catalysed by alanine racemase: B7017_0497.
- D-Alanine => D-Alanyl-D-alanine. ATP + 2 D-Alanine <=> ADP + Orthophosphate + D-Alanyl-D-alanine (R01150, EC 6.3.2.4). Catalysed by D-alanine-D-alanine ligase: B7017_0297.
- D-Glutamate => UDP-N-acetylmuramoyl-L-alanyl-D-glutamate. ATP + UDP-N-acetylmuramoyl-L-alanine + D-Glutamate <=> ADP + Orthophosphate + UDP-N-acetylmuramoyl-L-alanyl-D-glutamate (R02783, EC 6.3.2.9). Catalysed by UDP-N-acetylmuramoylalanine--D-glutamate ligase: B7017_1230.
- L-Glutamate <=> D-Glutamate (R00260, EC 5.1.1.3). Catalysed by glutamate racemase: B7017_0607.
- LL-2,6-Diaminoheptanedioate <=> meso-2,6-Diaminoheptanedioate (R02735, EC 5.1.1.7). Catalysed by diaminopimelate epimerase: B7017_0608.
- meso-2,6-Diaminoheptanedioate => L-Lysine. meso-2,6-Diaminoheptanedioate <=> L-Lysine + CO2 (R00451, EC 4.1.1.20). Catalysed by diaminopimelate decarboxylase: B7017_1949.
